Valine, leucine and isoleucine degradation in Zymomonas mobilis subsp. mobilis (strain NCIB 11163)
Subsystem of Path2Models BMID000000140846, a genome-scale metabolic model of Zymomonas mobilis subsp. mobilis (strain NCIB 11163). It holds 10 reactions and 6 genes.
The model assigns no subsystems; reactions are grouped by the KEGG pathway of their KEGG reaction, so a group may be only a fragment of its pathway. Arrows are two-way because the pipeline did not curate directions.

- H2O + L-isoleucine zwitterion + dioxygen ⇌ NH4(+) + hydrogen peroxide + (S)-3-methyl-2-oxovalerate in the intracellular. L-Isoleucine:oxygen oxidoreductase (deaminating) (EC 1.4.3.2), encoded by Za10_0386 or Za10_1084.
- 2-oxoglutarate + L-isoleucine zwitterion ⇌ (S)-3-methyl-2-oxovalerate + L-glutamate in the intracellular. L-Isoleucine:2-oxoglutarate aminotransferase (EC 2.6.1.42, 2.6.1.67), encoded by Za10_0386 or Za10_1084.
- 2 H(+) + (S)-3-methyl-2-oxovalerate + Thiamine diphosphate ⇌ CO(2) + 2-Methyl-1-hydroxybutyl-TPP in the intracellular. R07603 (EC 1.2.4.4), encoded by Za10_0743.
- H(+) + [Dihydrolipoyllysine-residue (2-methylpropanoyl)transferase] S-(2-methylbutanoyl)dihydrolipoyllysine + Thiamine diphosphate ⇌ 2-Methyl-1-hydroxybutyl-TPP + Enzyme N6-(lipoyl)lysine in the intracellular. R07604 (EC 1.2.4.4), encoded by Za10_0743.
- H(+) + NADH(2-) + Enzyme N6-(lipoyl)lysine ⇌ dihydrolipoylprotein + NAD(+) in the intracellular. enzyme N6-(dihydrolipoyl)lysine:NAD+ oxidoreductase (EC 1.8.1.4), encoded by Za10_0743 or Za10_0745 or Za10_1608 or Za10_1609.
- dihydrolipoylprotein + 2-methylbutanoyl-CoA ⇌ CoA + [Dihydrolipoyllysine-residue (2-methylpropanoyl)transferase] S-(2-methylbutanoyl)dihydrolipoyllysine in the intracellular. (S)-2-methylbutanoyl-CoA:enzyme N6-(dihydrolipoyl)lysine S-(2-methylbutanoyl)transferase (EC 2.3.1.168), encoded by Za10_0743.
- H(+) + NADH(2-) + NH4(+) + 4-methyl-2-oxopentanoate ⇌ L-leucine zwitterion + H2O + NAD(+) in the intracellular. L-leucine:NAD+ oxidoreductase (deaminating) (EC 1.4.1.9), encoded by Za10_0386 or Za10_1084.
- 4-methyl-2-oxopentanoate + L-glutamate ⇌ L-leucine zwitterion + 2-oxoglutarate in the intracellular. L-Leucine:2-oxoglutarate aminotransferase (EC 2.6.1.42, 2.6.1.6, 2.6.1.67), encoded by Za10_0386 or Za10_1084.
- 3-methyl-2-oxobutanoate + L-glutamate ⇌ L-valine zwitterion + 2-oxoglutarate in the intracellular. L-Valine:2-oxoglutarate aminotransferase (EC 2.6.1.42, 2.6.1.6), encoded by Za10_0386 or Za10_1084.
- H(+) + NADH(2-) + NH4(+) + 3-methyl-2-oxobutanoate ⇌ L-valine zwitterion + H2O + NAD(+) in the intracellular. L-Valine:NAD+ oxidoreductase(deaminating) (EC 1.4.1.23, 1.4.1.9), encoded by Za10_0386 or Za10_1084.

Genes: Za10_0743, Za10_0745, Za10_1608, Za10_1609, Za10_0386, Za10_1084